Pentose and glucuronate interconversions in Bifidobacterium longum NCC2705
Subsystem of Bifidobacterium_longum_NCC2705_SEED_model (dengxiao01/model_contorl), a genome-scale metabolic model of Bifidobacterium longum NCC2705. It holds 5 reactions and 4 genes.
The model file names no subsystems; reactions are grouped by the subsystem or pathway that their identifiers have in BiGG, VMH, KEGG or MetaCyc, so a group may be only a fragment of its pathway.

1. mnxr107158c3, EC 1.1.1.21
   H(+) + L-arabinose + NADPH <-> NADP(+) + L-arabinitol  (cytoplasm)
   Genes: peg.230
   Rhea 25229, 25230; KEGG R01759; MetaNetX MNXR107158

2. mnxr146238c3, EC 2.7.1.16, 2.7.1.47
   D-ribulose 5-phosphate + H(+) + ADP <-> ATP + D-ribulose  (cytoplasm)
   Genes: peg.248
   Rhea 17601, 17602; MetaNetX MNXR146238

3. mnxr146243c3, EC 2.7.1.16, 2.7.1.47
   H(+) + ADP + L-ribulose 5-phosphate <-> ATP + L-ribulose  (cytoplasm)
   Genes: peg.248
   Rhea 22072, 22073; MetaNetX MNXR146243

4. mnxr147408c3, EC 5.3.1.4
   L-arabinose <-> L-ribulose  (cytoplasm)
   Genes: peg.246
   Rhea 14821, 14822; MetaNetX MNXR147408

5. mnxr152166c3, EC 2.7.7.23, 2.7.7.64, 2.7.7.9
   UTP + alpha-D-glucose 1-phosphate + H(+) <-> UDP-alpha-D-glucose + diphosphate  (cytoplasm)
   Genes: peg.687
   Rhea 19889, 19890; KEGG R00289; MetaNetX MNXR152166

Genes: peg.230, peg.248, peg.246, peg.687